Pathway: Biosynthesis of cofactors - Salmonella enterica subsp. enterica serovar Paratyphi C (part 2 of 2)
KEGG pathway sei01240
Organism: Salmonella enterica subsp. enterica serovar Paratyphi C (Prokaryotes > Bacteria > Enterobacteria > Salmonella)
The steps and any description are KEGG's general ones. This genome's genes are matched to them by orthology.

Pyrimidine ribonucleotide biosynthesis, UMP => UDP/UTP,CDP/CTP (module M00052, complete in this genome):
3. UTP => CTP. ATP + UTP + Ammonia <=> ADP + Orthophosphate + CTP (R00571, EC 6.3.4.2). Catalysed by CTP synthase: pyrG (SPC_3003). Alternatively: ATP + UTP + L-Glutamine + H2O <=> ADP + Orthophosphate + CTP + L-Glutamate (R00573, EC 6.3.4.2). Catalysed by CTP synthase: pyrG.
4. CTP <=> CDP. ATP + CDP <=> ADP + CTP (R00570, EC 2.7.4.6). Catalysed by nucleoside-diphosphate kinase: ndk.

NAD biosynthesis, aspartate => quinolinate => NAD (module M00115, complete in this genome):
1. L-Aspartate => Iminoaspartate. L-Aspartate + Oxygen <=> Iminoaspartate + Hydrogen peroxide (R00481, EC 1.4.3.16). Catalysed by L-aspartate oxidase: nadB (SPC_2752).
2. Iminoaspartate => Quinolinate. Quinolinate + 2 H2O + Orthophosphate <=> Iminoaspartate + Glycerone phosphate (R04292, EC 2.5.1.72). Catalysed by quinolinate synthase: nadA (SPC_0752).
3. Quinolinate => Nicotinate D-ribonucleotide. Nicotinate D-ribonucleotide + Diphosphate + CO2 <=> Quinolinate + 5-Phospho-alpha-D-ribose 1-diphosphate (R03348, EC 2.4.2.19). Catalysed by nicotinate-nucleotide pyrophosphorylase (carboxylating): nadC (SPC_0156).
4. Nicotinate D-ribonucleotide => Deamino-NAD+. ATP + Nicotinate D-ribonucleotide <=> Diphosphate + Deamino-NAD+ (R03005, EC 2.7.7.18). Catalysed by nicotinate-nucleotide adenylyltransferase: nadD (SPC_0661).
5. Deamino-NAD+ => NAD+. ATP + Deamino-NAD+ + Ammonia <=> AMP + Diphosphate + NAD+ (R00189, EC 6.3.1.5). Catalysed by NAD+ synthase: nadE (SPC_2420).

Pantothenate biosynthesis, valine/L-aspartate => pantothenate (module M00119, complete in this genome):
1. L-Valine <=> 3-Methyl-2-oxobutanoic acid. L-Valine + 2-Oxoglutarate <=> 3-Methyl-2-oxobutanoic acid + L-Glutamate (R01214, EC 2.6.1.42). Catalysed by branched-chain amino acid aminotransferase: ilvE (SPC_4016).
2. 3-Methyl-2-oxobutanoic acid => 2-Dehydropantoate. 5,10-Methylenetetrahydrofolate + 3-Methyl-2-oxobutanoic acid + H2O <=> Tetrahydrofolate + 2-Dehydropantoate (R01226, EC 2.1.2.11). Catalysed by 3-methyl-2-oxobutanoate hydroxymethyltransferase: panB (SPC_0196).
3. 2-Dehydropantoate => (R)-Pantoate. (R)-Pantoate + NADP+ <=> 2-Dehydropantoate + NADPH + H+ (R02472, EC 1.1.1.169). Catalysed by 2-dehydropantoate 2-reductase: apbA (SPC_0446), SPC_1076.
4. New starting compound: L-Aspartate => beta-Alanine. L-Aspartate <=> beta-Alanine + CO2 (R00489, EC 4.1.1.11). Catalysed by aspartate 1-decarboxylase: panD (SPC_0194).
5. (R)-Pantoate + beta-Alanine => Pantothenate. ATP + (R)-Pantoate + beta-Alanine <=> AMP + Diphosphate + Pantothenate (R02473, EC 6.3.2.1). Catalysed by pantoate--beta-alanine ligase: panC (SPC_0195).

Biotin biosynthesis, pimeloyl-ACP/CoA => biotin (module M00123, complete in this genome):
1. Pimeloyl-[acyl-carrier protein] => 8-Amino-7-oxononanoate. Pimeloyl-[acyl-carrier protein] + L-Alanine <=> 8-Amino-7-oxononanoate + Acyl-carrier protein + CO2 (R10124, EC 2.3.1.47). Catalysed by 8-amino-7-oxononanoate synthase: bioF (SPC_0791).
2. New starting compound: Pimeloyl-CoA => 8-Amino-7-oxononanoate. Pimeloyl-CoA + L-Alanine <=> 8-Amino-7-oxononanoate + CoA + CO2 (R03210, EC 2.3.1.47). Catalysed by 8-amino-7-oxononanoate synthase: bioF.
3. 8-Amino-7-oxononanoate => 7,8-Diaminononanoate. S-Adenosyl-L-methionine + 8-Amino-7-oxononanoate <=> S-Adenosyl-4-methylthio-2-oxobutanoate + 7,8-Diaminononanoate (R03231, EC 2.6.1.62). Catalysed by adenosylmethionine---8-amino-7-oxononanoate aminotransferase: bioA (SPC_0789).
4. 7,8-Diaminononanoate => Dethiobiotin. ATP + 7,8-Diaminononanoate + CO2 <=> ADP + Orthophosphate + Dethiobiotin (R03182, EC 6.3.3.3). Catalysed by dethiobiotin synthetase: bioD (SPC_0793), bioD (SPC_2240).
5. Dethiobiotin => Biotin. Dethiobiotin + Sulfur donor + 2 S-Adenosyl-L-methionine + 2 e- + 2 H+ <=> Biotin + 2 L-Methionine + 2 5'-Deoxyadenosine (R01078, EC 2.8.1.6). Catalysed by biotin synthase: bioB (SPC_0790).

Molybdenum cofactor biosynthesis, GTP => molybdenum cofactor (module M00880, complete in this genome):
1. GTP => (8S)-3',8-Cyclo-7,8-dihydroguanosine 5'-triphosphate. GTP + S-Adenosyl-L-methionine + Reduced acceptor <=> (8S)-3',8-Cyclo-7,8-dihydroguanosine 5'-triphosphate + 5'-Deoxyadenosine + L-Methionine + Acceptor (R09394, EC 4.1.99.22). Catalysed by GTP 3',8-cyclase: moaA (SPC_0799).
2. (8S)-3',8-Cyclo-7,8-dihydroguanosine 5'-triphosphate => Precursor Z. (8S)-3',8-Cyclo-7,8-dihydroguanosine 5'-triphosphate + H2O <=> Precursor Z + Diphosphate (R11372, EC 4.6.1.17). Catalysed by cyclic pyranopterin monophosphate synthase: moaC (SPC_0801).
3. Precursor Z => Molybdopterin. Precursor Z + 2 Thiocarboxy-[sulfur-carrier protein] <=> Molybdopterin + 2 Sulfur-carrier protein (R09395, EC 2.8.1.12). Catalysed by molybdopterin synthase catalytic subunit: moaE (SPC_0803).
4. Molybdopterin => Adenylated molybdopterin. ATP + Molybdopterin <=> Diphosphate + Adenylated molybdopterin (R09726, EC 2.7.7.75). Catalysed by molybdopterin adenylyltransferase: moaB (SPC_0800); molybdopterin adenylyltransferase: mogA (SPC_0008).
5. Adenylated molybdopterin => Molybdoenzyme molybdenum cofactor. Adenylated molybdopterin + Molybdate <=> Molybdoenzyme molybdenum cofactor + AMP + H2O (R09735, EC 2.10.1.1). Catalysed by molybdopterin molybdotransferase: moeA (SPC_0843).

Adenine ribonucleotide biosynthesis, IMP => ADP,ATP (module M00049, complete in this genome):
1. IMP => N6-(1,2-Dicarboxyethyl)-AMP. GTP + IMP + L-Aspartate <=> GDP + Orthophosphate + N6-(1,2-Dicarboxyethyl)-AMP (R01135, EC 6.3.4.4). Catalysed by adenylosuccinate synthase: purA (SPC_4513).
2. N6-(1,2-Dicarboxyethyl)-AMP => AMP. N6-(1,2-Dicarboxyethyl)-AMP <=> Fumarate + AMP (R01083, EC 4.3.2.2). Catalysed by adenylosuccinate lyase: purB (SPC_2512).
3. AMP => ADP. ATP + AMP <=> 2 ADP (R00127, EC 2.7.4.3). Catalysed by adenylate kinase: adk (SPC_0502).
4. ADP => ATP. ATP + NDP <=> ADP + Nucleoside triphosphate (R00331, EC 2.7.4.6). Catalysed by nucleoside-diphosphate kinase: ndk.

Lipoic acid biosynthesis, plants and bacteria, octanoyl-ACP => dihydrolipoyl-E2/H (module M00881, complete in this genome):
1. Octanoyl-[acp] => [Lipoyl-carrier protein E2]-N6-octanoyl-L-lysine. Octanoyl-[acp] + Lipoyl-carrier protein E2 <=> [Lipoyl-carrier protein E2]-N6-octanoyl-L-lysine + Acyl-carrier protein (R12427, EC 2.3.1.181). Catalysed by lipoyl(octanoyl) transferase: lipB (SPC_0651).
2. [Lipoyl-carrier protein E2]-N6-octanoyl-L-lysine => Enzyme N6-(dihydrolipoyl)lysine. [Lipoyl-carrier protein E2]-N6-octanoyl-L-lysine + [Fe-S] cluster scaffold protein carrying a [4Fe-4S]2+ cluster + 2 S-Adenosyl-L-methionine + 2 Reduced [2Fe-2S] ferredoxin + 8 H+ <=> Enzyme N6-(dihydrolipoyl)lysine + [Fe-S] cluster scaffold protein + 2 Hydrogen sulfide + 4 Fe2+ + 2 L-Methionine + 2 5'-Deoxyadenosine + 2 Oxidized [2Fe-2S] ferredoxin (R12423, EC 2.8.1.8). Catalysed by lipoyl synthase: lipA (SPC_0648).
3. From the substrate of step 1: Octanoyl-[acp] => [Glycine cleavage system H]-N6-octanoyl-L-lysine. Octanoyl-[acp] + Glycine cleavage system H <=> [Glycine cleavage system H]-N6-octanoyl-L-lysine + Acyl-carrier protein (R12428, EC 2.3.1.181). Catalysed by lipoyl(octanoyl) transferase: lipB.
4. [Glycine cleavage system H]-N6-octanoyl-L-lysine => Dihydrolipoylprotein. [Glycine cleavage system H]-N6-octanoyl-L-lysine + [Fe-S] cluster scaffold protein carrying a [4Fe-4S]2+ cluster + 2 S-Adenosyl-L-methionine + 2 Reduced [2Fe-2S] ferredoxin + 8 H+ <=> Dihydrolipoylprotein + [Fe-S] cluster scaffold protein + 2 Hydrogen sulfide + 4 Fe2+ + 2 L-Methionine + 2 5'-Deoxyadenosine + 2 Oxidized [2Fe-2S] ferredoxin (R12424, EC 2.8.1.8). Catalysed by lipoyl synthase: lipA.

Glutathione biosynthesis, glutamate => glutathione (module M00118, complete in this genome):
1. L-Glutamate => gamma-L-Glutamyl-L-cysteine. ATP + L-Glutamate + L-Cysteine <=> ADP + Orthophosphate + gamma-L-Glutamyl-L-cysteine (R00894, EC 6.3.2.2). Catalysed by glutamate---cysteine ligase: gshA (SPC_2864).
2. gamma-L-Glutamyl-L-cysteine => Glutathione. ATP + gamma-L-Glutamyl-L-cysteine + Glycine <=> ADP + Orthophosphate + Glutathione (R00497, EC 6.3.2.3). Catalysed by glutathione synthase: gshB (SPC_3160).

Cobalamin biosynthesis, anaerobic, uroporphyrinogen III => sirohydrochlorin => cobyrinate a,c-diamide (module M00924, partly present):
1. Uroporphyrinogen III => Precorrin 2. 2 S-Adenosyl-L-methionine + Uroporphyrinogen III <=> 2 S-Adenosyl-L-homocysteine + Precorrin 2 (R03194, EC 2.1.1.107). Catalysed by uroporphyrin-III C-methyltransferase / precorrin-2 dehydrogenase / sirohydrochlorin ferrochelatase: cysG (SPC_3547); uroporphyrin-III C-methyltransferase: hemX (SPC_4046).
2. Precorrin 2 => Sirohydrochlorin. Precorrin 2 + NAD+ <=> Sirohydrochlorin + NADH + H+ (R03947, EC 1.3.1.76). Catalysed by uroporphyrin-III C-methyltransferase / precorrin-2 dehydrogenase / sirohydrochlorin ferrochelatase: cysG.
3. Sirohydrochlorin => Cobalt-sirohydrochlorin. Sirohydrochlorin + Cobalt ion <=> Cobalt-sirohydrochlorin + 2 H+ (R05807, EC 4.99.1.3). Catalysed by sirohydrochlorin cobaltochelatase: cbiK (SPC_1690).
4. Cobalt-sirohydrochlorin => Cobalt-factor III. Cobalt-sirohydrochlorin + S-Adenosyl-L-methionine <=> Cobalt-factor III + S-Adenosyl-L-homocysteine (R05808, EC 2.1.1.151). Catalysed by precorrin-2/cobalt-factor-2 C20-methyltransferase: cbiL (SPC_1691).
5. Cobalt-factor III => Cobalt-precorrin 4. S-Adenosyl-L-methionine + Cobalt-factor III + Reduced acceptor <=> S-Adenosyl-L-homocysteine + Cobalt-precorrin 4 + Acceptor (R11580, EC 2.1.1.272). Catalysed by precorrin-3B C17-methyltransferase / cobalt-factor III methyltransferase: cbiH (SPC_1688).
6. Cobalt-precorrin 4 => Cobalt-precorrin 5A. Cobalt-precorrin 4 + S-Adenosyl-L-methionine <=> Cobalt-precorrin 5A + S-Adenosyl-L-homocysteine (R05810, EC 2.1.1.271). Catalysed by precorrin-4/cobalt-precorrin-4 C11-methyltransferase: cbiF (SPC_1686).
7. Cobalt-precorrin 5A => Cobalt-precorrin 5B. Cobalt-precorrin 5A + H2O <=> Cobalt-precorrin 5B + Acetaldehyde (R07772, EC 3.7.1.12). Catalysed by cobalt-precorrin 5A hydrolase: cbiG (SPC_1687).
8. Cobalt-precorrin 5B => Cobalt-precorrin 6. Cobalt-precorrin 5B + S-Adenosyl-L-methionine <=> Cobalt-precorrin 6 + S-Adenosyl-L-homocysteine (R07773, EC 2.1.1.195). Catalysed by cobalt-precorrin-5B (C1)-methyltransferase: cbiD (SPC_1683).
9. Cobalt-precorrin 6 => Cobalt-dihydro-precorrin 6. Cobalt-precorrin 6 + NADH + H+ <=> Cobalt-dihydro-precorrin 6 + NAD+ (R05812, EC 1.3.1.106). Catalysed by precorrin-6A/cobalt-precorrin-6A reductase: cbiJ (SPC_1689).
10. Cobalt-dihydro-precorrin 6 => Cobalt-precorrin 7. Cobalt-dihydro-precorrin 6 + S-Adenosyl-L-methionine <=> Cobalt-precorrin 7 + S-Adenosyl-L-homocysteine + CO2 (R07774, EC 2.1.1.196). Catalysed by cobalt-precorrin-6B (C15)-methyltransferase: cbiT (SPC_1685).
11. Cobalt-precorrin 7 => Cobalt-precorrin 8. Cobalt-precorrin 7 + S-Adenosyl-L-methionine <=> Cobalt-precorrin 8 + S-Adenosyl-L-homocysteine (R07775, EC 2.1.1.289). Catalysed by cobalt-precorrin-7 (C5)-methyltransferase: cbiE (SPC_1684).
12. Cobalt-precorrin 8 <=> Cobyrinate (R05814, EC 5.4.99.60). Catalysed by precorrin-8X/cobalt-precorrin-8 methylmutase: cbiC (SPC_1682).
13. Cobyrinate => Cob(II)yrinate a,c diamide. Cobyrinate + 2 L-Glutamine + 2 ATP + 2 H2O <=> Cob(II)yrinate a,c diamide + 2 L-Glutamate + 2 ADP + 2 Orthophosphate (R05815, EC 6.3.5.11). Catalysed by cobyrinic acid a,c-diamide synthase: cbiA (SPC_1680).

Heme biosynthesis, plants and bacteria, glutamate => heme (module M00121, partly present):
1. L-Glutamate => L-Glutamyl-tRNA(Glu). tRNA(Glu) + L-Glutamate + ATP <=> L-Glutamyl-tRNA(Glu) + Diphosphate + AMP (R05578, EC 6.1.1.17). Catalysed by glutamyl-tRNA synthetase: gltX (SPC_1242).
2. L-Glutamyl-tRNA(Glu) => (S)-4-Amino-5-oxopentanoate. Reaction R04109. No gene is listed for this step.
3. (S)-4-Amino-5-oxopentanoate => 5-Aminolevulinate. 5-Aminolevulinate <=> (S)-4-Amino-5-oxopentanoate (R02272, EC 5.4.3.8). Catalysed by glutamate-1-semialdehyde 2,1-aminomutase: hemL (SPC_0218).
4. 5-Aminolevulinate => Porphobilinogen. 2 5-Aminolevulinate <=> Porphobilinogen + 2 H2O (R00036, EC 4.2.1.24). Catalysed by porphobilinogen synthase: hemB (SPC_0382).
5. Porphobilinogen => Hydroxymethylbilane. 4 Porphobilinogen + H2O <=> Hydroxymethylbilane + 4 Ammonia (R00084, EC 2.5.1.61). Catalysed by hydroxymethylbilane synthase: hemC (SPC_4048).
6. Hydroxymethylbilane => Uroporphyrinogen III. Hydroxymethylbilane <=> Uroporphyrinogen III + H2O (R03165, EC 4.2.1.75). Catalysed by uroporphyrinogen-III synthase: hemD (SPC_4047).
7. Uroporphyrinogen III => Coproporphyrinogen III. Uroporphyrinogen III <=> Coproporphyrinogen III + 4 CO2 (R03197, EC 4.1.1.37). Catalysed by uroporphyrinogen decarboxylase: hemE (SPC_3998).
8. Coproporphyrinogen III => Protoporphyrinogen IX. Coproporphyrinogen III + Oxygen <=> Protoporphyrinogen IX + 2 CO2 + 2 H2O (R03220, EC 1.3.3.3). Catalysed by coproporphyrinogen III oxidase: hemF (SPC_1207). Alternatively: Coproporphyrinogen III + 2 S-Adenosyl-L-methionine <=> Protoporphyrinogen IX + 2 CO2 + 2 L-Methionine + 2 5'-Deoxyadenosine (R06895, EC 1.3.98.3). Catalysed by oxygen-independent coproporphyrinogen III oxidase: hemN (SPC_4107), SPC_4115.
9. Protoporphyrinogen IX => Protoporphyrin. Protoporphyrinogen IX + 3 Quinone <=> Protoporphyrin + 3 Hydroquinone (R09489, EC 1.3.5.3). Catalysed by menaquinone-dependent protoporphyrinogen oxidase: hemG (SPC_4094).
10. Protoporphyrin => Heme. Protoporphyrin + Fe2+ <=> Heme + 2 H+ (R00310, EC 4.98.1.1). Catalysed by protoporphyrin/coproporphyrin ferrochelatase: hemH (SPC_0504).

Cobalamin biosynthesis, aerobic, uroporphyrinogen III => precorrin 2 => cobyrinate a,c-diamide (module M00925, partly present):
1. Uroporphyrinogen III => Precorrin 2. Reaction R03194 (cysG, hemX), as in step 1 of module M00924.
2. Precorrin 2 => Precorrin 3A. S-Adenosyl-L-methionine + Precorrin 2 <=> S-Adenosyl-L-homocysteine + Precorrin 3A + H+ (R03948, EC 2.1.1.130). Catalysed by precorrin-2/cobalt-factor-2 C20-methyltransferase: cbiL.
3. Precorrin 3A => Precorrin 3B. Reaction R05217. No gene is listed for this step.
4. Precorrin 3B => Precorrin 4. S-Adenosyl-L-methionine + Precorrin 3B <=> S-Adenosyl-L-homocysteine + Precorrin 4 (R05180, EC 2.1.1.131). Catalysed by precorrin-3B C17-methyltransferase / cobalt-factor III methyltransferase: cbiH.
5. Precorrin 4 => Precorrin 5. S-Adenosyl-L-methionine + Precorrin 4 <=> S-Adenosyl-L-homocysteine + Precorrin 5 (R05181, EC 2.1.1.133). Catalysed by precorrin-4/cobalt-precorrin-4 C11-methyltransferase: cbiF.
6. Precorrin 5 => Precorrin 6X. Reaction R05219. No gene is listed for this step.
7. Precorrin 6X => Precorrin 6Y. Precorrin 6Y + NADP+ <=> Precorrin 6X + NADPH + H+ (R05150, EC 1.3.1.54). Catalysed by precorrin-6A/cobalt-precorrin-6A reductase: cbiJ.
8. Precorrin 6Y => Precorrin 8X. Reaction R05149. No gene is listed for this step.
9. Precorrin 8X <=> Hydrogenobyrinate (R05177, EC 5.4.99.61). Catalysed by precorrin-8X/cobalt-precorrin-8 methylmutase: cbiC.
10. Hydrogenobyrinate => Hydrogenobyrinate a,c diamide. Hydrogenobyrinate + 2 L-Glutamine + 2 ATP + 2 H2O <=> Hydrogenobyrinate a,c diamide + 2 Orthophosphate + 2 L-Glutamate + 2 ADP (R05224, EC 6.3.5.9). Catalysed by cobyrinic acid a,c-diamide synthase: cbiA.
11. Hydrogenobyrinate a,c diamide => Cob(II)yrinate a,c diamide. Reaction R05227. No gene is listed for this step.

C1-unit interconversion, prokaryotes (module M00140, partly present):
1. Tetrahydrofolate => 5,10-Methylenetetrahydrofolate. 5,10-Methylenetetrahydrofolate + Glycine + H2O <=> Tetrahydrofolate + L-Serine (R00945, EC 2.1.2.1). Catalysed by glycine hydroxymethyltransferase: glyA (SPC_1096).
2. 5,10-Methylenetetrahydrofolate <=> 5,10-Methenyltetrahydrofolate. 5,10-Methylenetetrahydrofolate + NADP+ <=> 5,10-Methenyltetrahydrofolate + NADPH (R01220, EC 1.5.1.5). Catalysed by methylenetetrahydrofolate dehydrogenase (NADP+) / methenyltetrahydrofolate cyclohydrolase: folD (SPC_0556).
3. 5,10-Methenyltetrahydrofolate <=> 10-Formyltetrahydrofolate. 5,10-Methenyltetrahydrofolate + H2O <=> 10-Formyltetrahydrofolate + H+ (R01655, EC 3.5.4.9). Catalysed by methylenetetrahydrofolate dehydrogenase (NADP+) / methenyltetrahydrofolate cyclohydrolase: folD.
4. 10-Formyltetrahydrofolate => Tetrahydrofolate. Reaction R00943. No gene is listed for this step.

Coenzyme A biosynthesis, pantothenate => CoA (module M00120, partly present):
1. Pantothenate => D-4'-Phosphopantothenate. ATP + Pantothenate <=> ADP + D-4'-Phosphopantothenate (R03018, EC 2.7.1.33). Catalysed by type I pantothenate kinase: coaA (SPC_3976).
2. D-4'-Phosphopantothenate => (R)-4'-Phosphopantothenoyl-L-cysteine. Reaction R04230 or R04231. No gene is listed for this step.
3. (R)-4'-Phosphopantothenoyl-L-cysteine => Pantetheine 4'-phosphate. Reaction R03269. No gene is listed for this step.
4. Pantetheine 4'-phosphate => Dephospho-CoA. ATP + Pantetheine 4'-phosphate <=> Diphosphate + Dephospho-CoA (R03035, EC 2.7.7.3). Catalysed by pantetheine-phosphate adenylyltransferase: coaD (SPC_3807).
5. Dephospho-CoA => CoA. ATP + Dephospho-CoA <=> ADP + CoA (R00130, EC 2.7.1.24). Catalysed by dephospho-CoA kinase: SPC_0151.

Further reactions:
  Coproporphyrin III => Fe-coproporphyrin III. Fe-coproporphyrin III + 2 H+ <=> Coproporphyrin III + Fe2+ (R11329, EC 4.99.1.9). Catalysed by protoporphyrin/coproporphyrin ferrochelatase: hemH.
  D-Fructose 6-phosphate => D-Mannose 6-phosphate. D-Mannose 6-phosphate <=> D-Fructose 6-phosphate (R00772, EC 5.3.1.8). Catalysed by mannose-6-phosphate isomerase: manA (SPC_2264).
  Sirohydrochlorin => Siroheme. Siroheme + 2 H+ <=> Fe2+ + Sirohydrochlorin (R02864, EC 4.99.1.4). Catalysed by uroporphyrin-III C-methyltransferase / precorrin-2 dehydrogenase / sirohydrochlorin ferrochelatase: cysG.
  D-Glucose 1-phosphate => UDP-glucose. UTP + D-Glucose 1-phosphate <=> Diphosphate + UDP-glucose (R00289, EC 2.7.7.9). Catalysed by UTP--glucose-1-phosphate uridylyltransferase: galF (SPC_1623), galU (SPC_1977).
  UDP-glucose => UDP-glucuronate. UDP-glucose + H2O + 2 NAD+ <=> UDP-glucuronate + 2 NADH + 2 H+ (R00286, EC 1.1.1.22). Catalysed by UDPglucose 6-dehydrogenase: ugd (SPC_1632).
  8-Amino-7-(carboxyamino)nonanoate => Dethiobiotin. 8-Amino-7-(carboxyamino)nonanoate + ATP <=> Dethiobiotin + ADP + Orthophosphate (R12934, EC 6.3.3.3). Catalysed by dethiobiotin synthetase: bioD.
  Chorismate => 4-Amino-4-deoxychorismate. Chorismate + L-Glutamine <=> 4-Amino-4-deoxychorismate + L-Glutamate (R01716, EC 2.6.1.85). Catalysed by para-aminobenzoate synthetase component II: pabA (SPC_3538); para-aminobenzoate synthetase component I: pabB (SPC_1905).
  4-Amino-4-deoxychorismate => 4-Aminobenzoate. 4-Amino-4-deoxychorismate <=> 4-Aminobenzoate + Pyruvate (R05553, EC 4.1.3.38). Catalysed by 4-amino-4-deoxychorismate lyase: pabC (SPC_2548).
  Phylloquinone => Phylloquinol. Phylloquinone + NADH + H+ <=> Phylloquinol + NAD+ (R03816, EC 1.6.5.2). Catalysed by NAD(P)H dehydrogenase (quinone): wrbA (SPC_2630); NAD(P)H dehydrogenase (quinone): ytfG (SPC_4550).
  Heme => Heme O. Heme + H2O + trans,trans-Farnesyl diphosphate <=> Heme O + Diphosphate (R07411, EC 2.5.1.141). Catalysed by heme o synthase: cyoE (SPC_0452).
  GTP => 7,8-Dihydroneopterin 3'-triphosphate. GTP + H2O <=> 7,8-Dihydroneopterin 3'-triphosphate + Formate (R00424, EC 3.5.4.16). Catalysed by GTP cyclohydrolase IA: folE.
  7,8-Dihydroneopterin 3'-triphosphate => 6-Pyruvoyltetrahydropterin. 7,8-Dihydroneopterin 3'-triphosphate <=> 6-Pyruvoyltetrahydropterin + Triphosphate (R04286, EC 4.2.3.12). Catalysed by 6-pyruvoyltetrahydropterin/6-carboxytetrahydropterin synthase: ptpS (SPC_2994).
  4-Methyl-5-(2-phosphooxyethyl)thiazole + 4-Amino-5-hydroxymethyl-2-methylpyrimidine diphosphate => Thiamin monophosphate. 4-Amino-5-hydroxymethyl-2-methylpyrimidine diphosphate + 4-Methyl-5-(2-phosphooxyethyl)thiazole <=> Diphosphate + Thiamin monophosphate (R03223, EC 2.5.1.3). Catalysed by thiamine-phosphate pyrophosphorylase: thiE.
  Menaquinone => Menaquinol. Menaquinone + H+ + NADH <=> Menaquinol + NAD+ (R02964, EC 1.6.5.2). Catalysed by NAD(P)H dehydrogenase (quinone): wrbA; NAD(P)H dehydrogenase (quinone): ytfG.
  NAD+ => NADP+. ATP + NAD+ <=> ADP + NADP+ (R00104, EC 2.7.1.23). Catalysed by NAD+ kinase: ppnK (SPC_2793).
  6-Hydroxymethyl-7,8-dihydropterin diphosphate => N-[(7,8-Dihydropterin-6-yl)methyl]-4-(beta-D-ribofuranosyl)aniline 5'-phosphate. 6-Hydroxymethyl-7,8-dihydropterin diphosphate + 4-(beta-D-Ribofuranosyl)aniline 5'-phosphate <=> N-[(7,8-Dihydropterin-6-yl)methyl]-4-(beta-D-ribofuranosyl)aniline 5'-phosphate + Diphosphate (R10339, EC 2.5.1.105). Catalysed by 7,8-dihydropterin-6-yl-methyl-4-(beta-D-ribofuranosyl)aminobenzene 5'-phosphate synthase: SPC_2995.
  Dihydrofolate <=> Folate. Dihydrofolate + NAD+ <=> Folate + NADH + H+ (R02235, EC 1.5.1.3). Catalysed by dihydrofolate reductase: folA.
  Folate => Tetrahydrofolate. Tetrahydrofolate + 2 NAD+ <=> Folate + 2 NADH + 2 H+ (R00937, EC 1.5.1.3). Catalysed by dihydrofolate reductase: folA.
  Tetrahydrofolate <=> THF-L-glutamate. ATP + Tetrahydrofolate + L-Glutamate <=> ADP + Orthophosphate + THF-L-glutamate (R00942, EC 6.3.2.17). Catalysed by dihydrofolate synthase / folylpolyglutamate synthase: folC.
  Folate => Tetrahydrofolate. Tetrahydrofolate + 2 NADP+ <=> Folate + 2 NADPH + 2 H+ (R00940, EC 1.5.1.3). Catalysed by dihydrofolate reductase: folA.
  Dihydrofolate <=> Folate. Dihydrofolate + NADP+ <=> Folate + NADPH + H+ (R02236, EC 1.5.1.3). Catalysed by dihydrofolate reductase: folA.
  4-Amino-5-hydroxymethyl-2-methylpyrimidine => 4-Amino-2-methyl-5-(phosphooxymethyl)pyrimidine. ATP + 4-Amino-5-hydroxymethyl-2-methylpyrimidine <=> ADP + 4-Amino-2-methyl-5-(phosphooxymethyl)pyrimidine (R03471, EC 2.7.1.49). Catalysed by hydroxymethylpyrimidine/phosphomethylpyrimidine kinase: thiD.
  5-(2-Hydroxyethyl)-4-methylthiazole => 4-Methyl-5-(2-phosphooxyethyl)thiazole. ATP + 5-(2-Hydroxyethyl)-4-methylthiazole <=> ADP + 4-Methyl-5-(2-phosphooxyethyl)thiazole (R04448, EC 2.7.1.50). Catalysed by hydroxyethylthiazole kinase: thiM (SPC_1556).
  Pyridoxal <=> Pyridoxal phosphate. ATP + Pyridoxal <=> ADP + Pyridoxal phosphate (R00174, EC 2.7.1.35). Catalysed by pyridoxine kinase: pdxK (SPC_1224), pdxY (SPC_2281).
  L-Methionine => S-Adenosyl-L-methionine. Orthophosphate + Diphosphate + S-Adenosyl-L-methionine <=> ATP + L-Methionine + H2O (R00177, EC 2.5.1.6). Catalysed by S-adenosylmethionine synthetase: metK (SPC_3155).
  Nicotinamide => Nicotinate. Nicotinamide + H2O <=> Nicotinate + Ammonia (R01268, EC 3.5.1.19). Catalysed by nicotinamidase/pyrazinamidase: pncA (SPC_2439).
  Nicotinate => Nicotinate D-ribonucleotide. Nicotinate D-ribonucleotide + Diphosphate + ADP + Orthophosphate <=> Nicotinate + 5-Phospho-alpha-D-ribose 1-diphosphate + ATP + H2O + H+ (R01724, EC 6.3.4.21). Catalysed by nicotinate phosphoribosyltransferase: pncB (SPC_1006).
  Cob(I)alamin => Cobamide coenzyme. ATP + Cob(I)alamin <=> Triphosphate + Cobamide coenzyme (R01492, EC 2.5.1.154, 2.5.1.17). Catalysed by ethanolamine utilization cobalamin adenosyltransferase: eutT (SPC_1193); cob(I)alamin adenosyltransferase: btuR.
  Pyridoxine <=> Pyridoxine phosphate. ATP + Pyridoxine <=> ADP + Pyridoxine phosphate (R01909, EC 2.7.1.35). Catalysed by pyridoxine kinase: pdxK, pdxY.
  L-Cysteine => [Enzyme]-S-sulfanylcysteine. [Enzyme]-cysteine + L-Cysteine <=> [Enzyme]-S-sulfanylcysteine + L-Alanine (R07460, EC 2.8.1.7). Catalysed by cysteine desulfurase: nifS (SPC_1108).
  Octanoic acid => [Lipoyl-carrier protein E2]-N6-octanoyl-L-lysine. ATP + Octanoic acid + Lipoyl-carrier protein E2 <=> [Lipoyl-carrier protein E2]-N6-octanoyl-L-lysine + AMP + Diphosphate (R12429, EC 6.3.1.20). Catalysed by lipoate---protein ligase: lplA (SPC_4708).
  7,8-Dihydrobiopterin => Tetrahydrobiopterin. Tetrahydrobiopterin + NADP+ <=> 7,8-Dihydrobiopterin + NADPH + H+ (R11765, EC 1.5.1.3). Catalysed by dihydrofolate reductase: folA.
  THF-polyglutamate <=> THF-polyglutamate. ATP + THF-polyglutamate(n) + L-Glutamate <=> ADP + Orthophosphate + THF-polyglutamate(n+1) (R04241, EC 6.3.2.17). Catalysed by dihydrofolate synthase / folylpolyglutamate synthase: folC.

Other genes on the map:
  yhbT (SPC_3344): hypothetical protein [K24843]

Modules complete in this genome:
  Riboflavin biosynthesis, plants and bacteria, GTP => riboflavin/FMN/FAD (M00125)
  Tetrahydrofolate biosynthesis, GTP => THF (M00126)
  Thiamine biosynthesis, prokaryotes, AIR (+ DXP/tyrosine) => TMP/TPP (M00127)
  Adenine ribonucleotide biosynthesis, IMP => ADP,ATP (M00049)
  De novo pyrimidine biosynthesis, glutamine (+ PRPP) => UMP (M00051)
  Pyrimidine ribonucleotide biosynthesis, UMP => UDP/UTP,CDP/CTP (M00052)
  NAD biosynthesis, aspartate => quinolinate => NAD (M00115)
  Menaquinone biosynthesis, chorismate (+ polyprenyl-PP) => menaquinol (M00116)
  Ubiquinone biosynthesis, prokaryotes, chorismate (+ polyprenyl-PP) => ubiquinol (M00117)
  Glutathione biosynthesis, glutamate => glutathione (M00118)
  Pantothenate biosynthesis, valine/L-aspartate => pantothenate (M00119)
  Cobalamin biosynthesis, cobyrinate a,c-diamide => cobalamin (M00122)
  Biotin biosynthesis, pimeloyl-ACP/CoA => biotin (M00123)
  Pyridoxal phosphate biosynthesis, erythrose-4P => pyridoxal-P (M00124)
  Pimeloyl-ACP biosynthesis, BioC-BioH pathway, malonyl-ACP => pimeloyl-ACP (M00572)
  Lipoic acid biosynthesis, plants and bacteria, octanoyl-ACP => dihydrolipoyl-E2/H (M00881)
  Molybdenum cofactor biosynthesis, GTP => molybdenum cofactor (M00880)
  Ubiquinone biosynthesis, O2-independent, prokaryotes, chorismate (+ polyprenyl-PP) => ubiquinol (M00989)
